Pathway: Ribosome - Variovorax sp. PAMC 28711
KEGG pathway vaa03010
Organism: Variovorax sp. PAMC 28711 (Prokaryotes > Bacteria > Betaproteobacteria > Variovorax)
Projected from a reference pathway through KEGG orthologs, so not all of it need apply to this organism.
Class: Genetic Information Processing > Translation

Genes
- AX767_02210: 16S ribosomal RNA [K01977]
- AX767_13095: 16S ribosomal RNA [K01977]
- AX767_02195: 23S ribosomal RNA [K01980]
- AX767_13110: 23S ribosomal RNA [K01980]
- rrf (AX767_02190): 5S ribosomal RNA [K01985]
- rrf (AX767_13115): 5S ribosomal RNA [K01985]
- rpsA (AX767_15975): 30S ribosomal protein S1 [K02945]
- AX767_18815: 30S ribosomal protein S2 [K02967]
- AX767_08935: 30S ribosomal protein S3 [K02982]
- AX767_08080: 30S ribosomal protein S4 [K02986]
- AX767_08110: 30S ribosomal protein S5 [K02988]
- AX767_16965: 30S ribosomal protein S6 [K02990]
- AX767_08985: 30S ribosomal protein S7 [K02992]
- AX767_08125: 30S ribosomal protein S8 [K02994]
- AX767_13475: 30S ribosomal protein S9 [K02996]
- rpsJ (AX767_08970): 30S ribosomal protein S10 [K02946]
- AX767_08085: 30S ribosomal protein S11 [K02948]
- AX767_08990: 30S ribosomal protein S12 [K02950]
- AX767_08090: 30S ribosomal protein S13 [K02952]
- AX767_08130: 30S ribosomal protein S14 [K02954]
- AX767_02485: 30S ribosomal protein S15 [K02956]
- rpsP (AX767_15520): 30S ribosomal protein S16 [K02959]
- AX767_08920: 30S ribosomal protein S17 [K02961]
- AX767_16975: 30S ribosomal protein S18 [K02963]
- AX767_08945: 30S ribosomal protein S19 [K02965]
- AX767_15435: 30S ribosomal protein S20 [K02968]
- AX767_02540: 30S ribosomal protein S21 [K02970]
- AX767_12760: 50S ribosomal protein L1 [K02863]
- AX767_08950: 50S ribosomal protein L2 [K02886]
- AX767_08965: 50S ribosomal protein L3 [K02906]
- AX767_08960: 50S ribosomal protein L4 [K02926]
- AX767_08135: 50S ribosomal protein L5 [K02931]
- AX767_08120: 50S ribosomal protein L6 [K02933]
- AX767_16980: 50S ribosomal protein L9 [K02939]
- AX767_12765: 50S ribosomal protein L10 [K02864]
- AX767_12755: 50S ribosomal protein L11 [K02867]
- rplL (AX767_12770): 50S ribosomal protein L7/L12 [K02935]
- AX767_13470: 50S ribosomal protein L13 [K02871]
- AX767_08145: 50S ribosomal protein L14 [K02874]
- AX767_08100: 50S ribosomal protein L15 [K02876]
- AX767_08930: 50S ribosomal protein L16 [K02878]
- AX767_08070: 50S ribosomal protein L17 [K02879]
- AX767_08115: 50S ribosomal protein L18 [K02881]
- AX767_15535: 50S ribosomal protein L19 [K02884]
- rplT (AX767_17215): 50S ribosomal protein L20 [K02887]
- AX767_05235: 50S ribosomal protein L21 [K02888]
- AX767_08940: 50S ribosomal protein L22 [K02890]
- rplW (AX767_08955): 50S ribosomal protein L23 [K02892]
- rplX (AX767_08140): 50S ribosomal protein L24 [K02895]
- AX767_14175: 50S ribosomal protein L25/general stress protein Ctc [K02897]
- rpmA (AX767_05230): 50S ribosomal protein L27 [K02899]
- rpmB (AX767_14600): 50S ribosomal protein L28 [K02902]
- AX767_08925: 50S ribosomal protein L29 [K02904]
- AX767_08105: 50S ribosomal protein L30 [K02907]
- rpmE2 (AX767_00130): 50S ribosomal protein L31 [K02909]
- rpmF (AX767_15055): 50S ribosomal protein L32 [K02911]
- rpmG (AX767_14595): 50S ribosomal protein L33 [K02913]
- AX767_10545: 50S ribosomal protein L34 [K02914]
- AX767_17210: 50S ribosomal protein L35 [K02916]
